Path2Models BMID000000142247: Pyruvate metabolism
Organism: Phaeobacter gallaeciensis (strain 2.10)
38 reactions and 49 genes.
The model assigns no subsystems; reactions are grouped by the KEGG pathway of their KEGG reaction, so a group may be only a fragment of its pathway. Arrows are two-way because the pipeline did not curate directions.

reaction | equation | compartment | EC | gene rule | PMID
MNXR341_i: Acetyl-CoA:acetyl-CoA C-acetyltransferase | CoA + acetoacetyl-CoA(4-) ⇌ 2 acetyl-CoA(4-) | intracellular | 2.3.1.16, 2.3.1.9 | PGA2_c02990 or PGA2_c03670 or PGA2_c12030 or PGA2_c31450 or PGA2_c32560 | -
MNXR15075_i: acetyl-CoA:enzyme N6-(dihydrolipoyl)lysine S-acetyltransferase | dihydrolipoylprotein + acetyl-CoA(4-) ⇌ CoA + [Dihydrolipoyllysine-residue acetyltransferase] S-acetyldihydrolipoyllysine | intracellular | 2.3.1.12 | PGA2_c17370 or PGA2_95p350 or PGA2_c03140 or PGA2_c16420 or PGA2_c17190 or PGA2_c17350 or PGA2_c17360 | -
MNXR59470_i: R03270 | H(+) + [Dihydrolipoyllysine-residue acetyltransferase] S-acetyldihydrolipoyllysine + Thiamine diphosphate ⇌ 2-Hydroxyethyl-ThPP + Enzyme N6-(lipoyl)lysine | intracellular | 1.2.4.1 | PGA2_c16420 or PGA2_c17350 or PGA2_c17360 or PGA2_95p350 or PGA2_c03140 or PGA2_c17190 or PGA2_c17370 | -
MNXR59103_i: pyruvate:thiamin diphosphate acetaldehydetransferase (decarboxylating) | H(+) + H(+) + pyruvate + Thiamine diphosphate ⇌ CO(2) + 2-Hydroxyethyl-ThPP | intracellular | 1.2.4.1, 2.2.1.6, 4.1.1.1 | PGA2_c16420 or PGA2_c17350 or PGA2_c17360 or PGA2_239p2050 or PGA2_c12330 or PGA2_c19100 or PGA2_c19110 or PGA2_95p350 or PGA2_c03140 or PGA2_c17190 or PGA2_c17370 | -
MNXR4383_i: ATP:oxaloacetate carboxy-lyase (transphosphorylating;phosphoenolpyruvate-forming) | CO(2) + ADP + phosphoenolpyruvate ⇌ ATP + oxaloacetate | intracellular | 4.1.1.49 | PGA2_c29750 | -
MNXR3464_i: (S)-malate:NAD+ oxidoreductase | H(+) + NADH(2-) + oxaloacetate ⇌ NAD(+) + (S)-malate | intracellular | 1.1.1.299, 1.1.1.37, 1.1.1.38 | PGA2_c03210 | -
MNXR2338_i: (S)-malate hydro-lyase (fumarate-forming) | H2O + fumarate(2-) ⇌ (S)-malate | intracellular | 4.2.1.2 | PGA2_c13450 | -
MNXR3471_i: (S)-Malate:NADP+ oxidoreductase(oxaloacetate-decarboxylating) | CO(2) + pyruvate + NADPH ⇌ NADP(+) + (S)-malate | intracellular | 1.1.1.38, 1.1.1.39, 1.1.1.40, 4.1.1.3 | PGA2_c11910 or PGA2_c33200 | -
MNXR3388_i: acetyl-CoA:glyoxylate C-acetyltransferase (thioester-hydrolysing, carboxymethyl-forming) | H2O + acetyl-CoA(4-) + glyoxylate ⇌ H(+) + CoA + (S)-malate | intracellular | 2.3.3.9, 4.1.3.2 | PGA2_c09780 | -
MNXR3470_i: (S)-malate:NAD+ oxidoreductase (decarboxylating) | NAD(+) + (S)-malate ⇌ NADH(2-) + CO(2) + pyruvate | intracellular | 1.1.1.38, 1.1.1.39, 1.1.1.40, 4.1.1.3 | PGA2_c11910 or PGA2_c33200 | -
MNXR56605_i: pyruvate:ferredoxin 2-oxidoreductase (CoA-acetylating) | H(+) + CO(2) + reduced ferredoxin + acetyl-CoA(4-) ⇌ CoA + oxidized ferredoxin + pyruvate | intracellular | 1.2.7.-, 1.2.7.1 | PGA2_95p350 or PGA2_c03140 or PGA2_c16420 or PGA2_c17190 or PGA2_c17350 or PGA2_c17360 or PGA2_c17370 | -
MNXR4545_i: ATP:pyruvate 2-O-phosphotransferase | pyruvate + ATP ⇌ H(+) + ADP + phosphoenolpyruvate | intracellular | 2.7.1.40 | PGA2_c06480 or PGA2_c18460 | -
MNXR4389_i: ATP:pyruvate,phosphate phosphotransferase | pyruvate + ATP + phosphate ⇌ H(+) + diphosphate(3-) + AMP + phosphoenolpyruvate | intracellular | 2.7.9.1 | PGA2_c06070 | -
MNXR15015_i: NTP:pyruvate O2-phosphotransferase | pyruvate + ribonucleoside triphosphate ⇌ ribonucleoside diphosphate + phosphoenolpyruvate | intracellular | 2.7.1.40 | PGA2_c06480 | -
MNXR4381_i: phosphate:oxaloacetate carboxy-lyase (adding phosphate;phosphoenolpyruvate-forming) | H(+) + oxaloacetate + phosphate ⇌ CO(2) + H2O + phosphoenolpyruvate | intracellular | 4.1.1.31 | PGA2_c29750 | -
MNXR55831_i: GTP:oxaloacetate carboxy-lyase (adding GTP;phosphoenolpyruvate-forming) | H(+) + oxaloacetate + GTP ⇌ CO(2) + GDP(2-) + phosphoenolpyruvate | intracellular | 4.1.1.32 | PGA2_c29750 | -
MNXR57656_i: ITP:oxaloacetate carboxy-lyase (adding ITP; phosphoenolpyruvate-forming) | H(+) + CO(2) + phosphoenolpyruvate + IDP ⇌ ITP(3-) + oxaloacetate | intracellular | 4.1.1.32, 4.1.1.49 | PGA2_c29750 | -
MNXR4112_i: Pyruvate:carbon-dioxide ligase (ADP-forming) | pyruvate + ATP + bicarbonate ⇌ H(+) + oxaloacetate + ADP + phosphate | intracellular | 6.4.1.1 | PGA2_c09310 | -
MNXR6946_i: (S)-Lactate:oxaloacetate oxidoreductase | pyruvate + (S)-malate ⇌ (S)-lactate + oxaloacetate | intracellular | 1.1.99.7 | PGA2_c04470 or PGA2_c07470 or PGA2_c09320 | -
MNXR3190_i: (S)-Lactate:ferricytochrome-c 2-oxidoreductase | 2 H(+) + pyruvate + 2 ferrocytochrome c ⇌ (S)-lactate + 2 ferricytochrome c | intracellular | 1.1.2.3 | PGA2_c04470 or PGA2_c07470 or PGA2_c09320 | -
MNXR3215_i: (S)-Lactate:NAD+ oxidoreductase | H(+) + NADH(2-) + pyruvate ⇌ (S)-lactate + NAD(+) | intracellular | 1.1.1.27 | PGA2_c04470 or PGA2_c07470 or PGA2_c09320 | -
MNXR60456_i: enzyme N6-(dihydrolipoyl)lysine:NAD+ oxidoreductase | H(+) + NADH(2-) + Enzyme N6-(lipoyl)lysine ⇌ dihydrolipoylprotein + NAD(+) | intracellular | 1.8.1.4 | PGA2_95p350 or PGA2_c03140 or PGA2_c17190 or PGA2_c03160 or PGA2_c03170 or PGA2_c31900 or PGA2_c16420 or PGA2_c17350 or PGA2_c17360 or PGA2_c17370 | -
MNXR646_i: (R)-Lactaldehyde:NAD+ oxidoreductase | H(+) + NADH(2-) + methylglyoxal ⇌ NAD(+) + (R)-lactaldehyde | intracellular | 1.1.1.21, 1.1.1.78, 1.1.1.79 | PGA2_c24600 | -
MNXR3932_i: oxaloacetate carboxy-lyase (pyruvate-forming) | H(+) + oxaloacetate ⇌ CO(2) + pyruvate | intracellular | 1.1.1.38, 1.1.1.40, 4.1.1.-, 4.1.1.3 | PGA2_c09310 | -
MNXR4175_i: Acetyl-CoA:formate C-acetyltransferase | CoA + pyruvate ⇌ acetyl-CoA(4-) + formate | intracellular | 1.97.1.4, 2.3.1.54 | PGA2_95p350 or PGA2_c03140 or PGA2_c16420 or PGA2_c17190 or PGA2_c17350 or PGA2_c17360 or PGA2_c17370 | -
MNXR3135_i: acetyl-CoA:3-methyl-2-oxobutanoate C-acetyltransferase (thioester-hydrolysing, carboxymethyl-forming) | H2O + acetyl-CoA(4-) + 3-methyl-2-oxobutanoate ⇌ H(+) + CoA + (2S)-2-isopropylmalate(2-) | intracellular | 2.3.3.13, 4.1.3.12 | PGA2_c16290 or PGA2_c24500 | -
MNXR4502_i: acetyl-CoA:phosphate acetyltransferase | CoA + acetyl phosphate(2-) ⇌ acetyl-CoA(4-) + phosphate | intracellular | 2.3.1.8 | PGA2_c26790 | -
MNXR56276_i: acetyl adenylate:CoA acetyltransferase | H(+) + AMP + acetyl-CoA(4-) ⇌ CoA + acetyl AMP | intracellular | 6.2.1.1 | PGA2_c10160 or PGA2_c12900 | -
MNXR56306_i: ATP:acetate adenylyltransferase | H(+) + acetate + ATP ⇌ diphosphate(3-) + acetyl AMP | intracellular | 6.2.1.1 | PGA2_c10160 or PGA2_c12900 | -
MNXR8294_i: diphosphate:acetate phosphotransferase | acetyl phosphate(2-) + phosphate ⇌ diphosphate(3-) + acetate | intracellular | 2.7.2.12 | PGA2_c26780 | -
MNXR390_i: ATP:acetate phosphotransferase | acetyl phosphate(2-) + ADP ⇌ acetate + ATP | intracellular | 2.7.2.1, 2.7.2.15 | PGA2_c26780 | -
MNXR9724_i: Acetate:CoA ligase (ADP-forming) | CoA + acetate + ATP ⇌ acetyl-CoA(4-) + ADP + phosphate | intracellular | 6.2.1.13 | PGA2_c10160 or PGA2_c12900 | -
MNXR358_i: Acetyl-CoA:carbon-dioxide ligase (ADP-forming) | H(+) + malonyl-CoA(5-) + ADP + phosphate ⇌ acetyl-CoA(4-) + ATP + bicarbonate | intracellular | 6.4.1.2 | PGA2_c01000 or PGA2_c12580 or PGA2_c12590 or PGA2_c28430 | -
MNXR4414_i: ATP:pyruvate,water phosphotransferase | H2O + pyruvate + ATP ⇌ 2 H(+) + AMP + phosphoenolpyruvate + phosphate | intracellular | 2.7.9.2 | PGA2_c06480 | -
MNXR3468_i: (S)-malate:NADP+ oxidoreductase | H(+) + oxaloacetate + NADPH ⇌ NADP(+) + (S)-malate | intracellular | 1.1.1.299, 1.1.1.82 | PGA2_c03210 | -
MNXR3231_i: (R)-S-Lactoylglutathione methylglyoxal-lyase (isomerizing) | methylglyoxal + glutathione ⇌ (R)-S-lactoylglutathionate(1-) | intracellular | 4.4.1.5 | PGA2_c20060 | -
MNXR2772_i: (R)-S-Lactoylglutathione hydrolase | H(+) + (R)-lactate + glutathione ⇌ (R)-S-lactoylglutathionate(1-) + H2O | intracellular | 3.1.2.6 | PGA2_c23140 | -
MNXR35686_i: Succinate:ubiquinone oxidoreductase | succinate(2-) + Ubiquinone ⇌ Ubiquinol + fumarate(2-) | intracellular | 1.3.5.1 | PGA2_c03300 or PGA2_c03310 or PGA2_c03320 or PGA2_c03340 | -